Recon3D_consistent (saracardoso/Metabolic_Models): Pyrimidine synthesis
Organism: Homo sapiens
8 reactions and 6 genes.
The model file names no subsystems; reactions are grouped by the subsystem or pathway that their identifiers have in BiGG, VMH, KEGG or MetaCyc, so a group may be only a fragment of its pathway.

1. DTMP Kinase (RE0452M)
   DATP + DTMP <=> DADP + DTDP  (mitochondria)

2. Nucleoside-Diphosphate Kinase (RE0453M)
   DATP + DTDP <=> DADP + DTTP  (mitochondria)
   Genes: NME4

3. Nucleoside-Diphosphate Kinase (RE0453C)
   DATP + DTDP <=> DADP + DTTP  (cytosol)

4. Ribonucleoside-Diphosphate Reductase (RE0456N)
   Reduced thioredoxin + UTP <=> DUTP + H2O + Oxidized thioredoxin  (nucleus)
   Genes: RRM2B

5. Thymidine Kinase (RE1530M)
   DGTP + Deoxyuridine <=> DGDP + DUMP + H+  (mitochondria)
   Genes: TK2

6. DTMP kinase in mitochondria (DTMPKm), EC 2.7.4.13, 2.7.4.12, 2.7.4.9
   ATP + DTMP => ADP + DTDP  (mitochondria)
   Genes: DTYMK

7. Nucleoside-Diphosphate Kinase (RE0453N)
   DATP + DTDP <=> DADP + DTTP  (nucleus)
   Genes: NME1 or NME2

8. Thymidine Kinase (RE1530C)
   DGTP + Deoxyuridine <=> DGDP + DUMP + H+  (cytosol)